PlantCoreMetabolism v2.0.0 (sshameer/DielLeafModeling): argininebiosynthesisIII
Organism: an organism or community that the file does not name
5 reactions.

1. ACETYLGLUTKIN-RXN:Acetylglutamate kinase, EC 2.7.2.8
   0.1 aATP + 0.9 ATP + 0.1 H+ + ACETYL-GLU => 0.2 aADP + 0.8 ADP + N-ACETYL-GLUTAMYL-P  (plastid)

2. N-ACETYLGLUTPREDUCT-RXN:N-acetyl-γ-glutamyl-phosphate reductase, EC 1.2.1.38
   NADPH + N-ACETYL-GLUTAMYL-P + H+ => CPD-469 + NADP + Pi  (plastid)

3. ACETYLORNTRANSAM-RXN:Acetylornithine aminotransferase, EC 2.6.1.11
   L-Glutamate + CPD-469 => N-ALPHA-ACETYLORNITHINE + 2-KETOGLUTARATE  (plastid)

4. ARGSUCCINSYN-RXN:argininosuccinate synthetase, EC 6.3.4.5
   0.9 ATP + 0.1 aATP + L-ASPARTATE + L-CITRULLINE => 1.55 H+ + AMP + 0.45 bPPI + L-ARGININO-SUCCINATE + 0.55 PPi  (plastid)

5. ARGSUCCINLYA-RXN:Argininosuccinate lyase, EC 4.3.2.1
   L-ARGININO-SUCCINATE => 0.07 ARG + 0.93 L-Arginine + Fumarate + 0.07 H+  (plastid)